A KEGG organism pathway
Organism: Escherichia coli O81 ED1a (commensal) (Prokaryotes > Bacteria > Enterobacteria > Escherichia)
Derived from the reference map by orthology, which does not show that the pathway is active here.

[Reaction sequence 1]
1) beta-D-Glucose 6-phosphate => D-Glucono-1,5-lactone 6-phosphate. beta-D-Glucose 6-phosphate + NADP+ <=> D-Glucono-1,5-lactone 6-phosphate + NADPH + H+ (R02736, EC 1.1.1.363, 1.1.1.49). Catalysed by glucose-6-phosphate 1-dehydrogenase: zwf (ECED1_2057). Alternatively: beta-D-Glucose 6-phosphate + NAD+ <=> D-Glucono-1,5-lactone 6-phosphate + NADH + H+ (R10907, EC 1.1.1.363). Catalysed by glucose-6-phosphate 1-dehydrogenase: zwf.
2) D-Glucono-1,5-lactone 6-phosphate => 6-Phospho-D-gluconate. D-Glucono-1,5-lactone 6-phosphate + H2O <=> 6-Phospho-D-gluconate (R02035, EC 3.1.1.31). Catalysed by 6-phosphogluconolactonase: pgl (ECED1_0729).
3) 6-Phospho-D-gluconate => D-Ribulose 5-phosphate. 6-Phospho-D-gluconate + NADP+ <=> D-Ribulose 5-phosphate + CO2 + NADPH + H+ (R01528, EC 1.1.1.44). Catalysed by 6-phosphogluconate dehydrogenase: gnd (ECED1_2378). Alternatively: 6-Phospho-D-gluconate + NAD+ <=> D-Ribulose 5-phosphate + CO2 + NADH + H+ (R10221, EC 1.1.1.343). Catalysed by 6-phosphogluconate dehydrogenase: gnd.
4) D-Ribulose 5-phosphate <=> D-Xylulose 5-phosphate (R01529, EC 5.1.3.1). Catalysed by ribulose-phosphate 3-epimerase: rpe (ECED1_4044).
5) From the product of step 3: D-Ribulose 5-phosphate <=> D-Ribose 5-phosphate. D-Ribose 5-phosphate <=> D-Ribulose 5-phosphate (R01056, EC 5.3.1.6). Catalysed by ribose 5-phosphate isomerase A: rpiA (ECED1_3372); ribose 5-phosphate isomerase B: rpiB (ECED1_4824).
6) D-Ribose 5-phosphate + D-Xylulose 5-phosphate <=> Sedoheptulose 7-phosphate + D-Glyceraldehyde 3-phosphate. Sedoheptulose 7-phosphate + D-Glyceraldehyde 3-phosphate <=> D-Ribose 5-phosphate + D-Xylulose 5-phosphate (R01641, EC 2.2.1.1). Catalysed by transketolase: tktB (ECED1_2898), tktA (ECED1_3397), ECED1_4517.
7) Sedoheptulose 7-phosphate + D-Glyceraldehyde 3-phosphate <=> D-Erythrose 4-phosphate + D-Fructose 6-phosphate (R08575, EC 2.2.1.2). Catalysed by transaldolase: talB (ECED1_0008), talA (ECED1_2897).
8) D-Erythrose 4-phosphate + D-Xylulose 5-phosphate <=> D-Fructose 6-phosphate + D-Glyceraldehyde 3-phosphate. D-Fructose 6-phosphate + D-Glyceraldehyde 3-phosphate <=> D-Erythrose 4-phosphate + D-Xylulose 5-phosphate (R01067, EC 2.2.1.1). Catalysed by transketolase: tktB, tktA, ECED1_4517.
9) D-Fructose 6-phosphate <=> alpha-D-Glucose 6-phosphate. alpha-D-Glucose 6-phosphate <=> D-Fructose 6-phosphate (R13199, EC 5.3.1.9). Catalysed by glucose-6-phosphate isomerase: pgi (ECED1_4740).
10) alpha-D-Glucose 6-phosphate <=> beta-D-Glucose 6-phosphate (R02739, EC 5.3.1.9). Catalysed by glucose-6-phosphate isomerase: pgi.

[Reaction sequence 2]
1) alpha-D-Glucose => alpha-D-Glucose 6-phosphate. ATP + alpha-D-Glucose <=> ADP + alpha-D-Glucose 6-phosphate (R01786, EC 2.7.1.2). Catalysed by glucokinase: glk (ECED1_2835).
2) alpha-D-Glucose 6-phosphate <=> D-Fructose 6-phosphate. Reaction R13199 (pgi), as in step 9 of reaction sequence 1.
3) D-Fructose 6-phosphate => D-Fructose 1,6-bisphosphate. ATP + D-Fructose 6-phosphate <=> ADP + D-Fructose 1,6-bisphosphate (R00756, EC 2.7.1.11). Catalysed by 6-phosphofructokinase 1: pfkA (ECED1_4618); 6-phosphofructokinase 2: pfkB (ECED1_1926).
4) D-Fructose 1,6-bisphosphate <=> Glycerone phosphate + D-Glyceraldehyde 3-phosphate (R01068, EC 4.1.2.13). Catalysed by fructose-bisphosphate aldolase, class II: fbaA (ECED1_3380), ECED1_4343, ECED1_4344.
5) Glycerone phosphate <=> D-Glyceraldehyde 3-phosphate. D-Glyceraldehyde 3-phosphate <=> Glycerone phosphate (R01015, EC 5.3.1.1). Catalysed by triosephosphate isomerase (TIM): tpiA (ECED1_4621).
6) D-Glyceraldehyde 3-phosphate <=> 3-Phospho-D-glyceroyl phosphate. D-Glyceraldehyde 3-phosphate + Orthophosphate + NAD+ <=> 3-Phospho-D-glyceroyl phosphate + NADH + H+ (R01061, EC 1.2.1.12). Catalysed by glyceraldehyde 3-phosphate dehydrogenase (phosphorylating): gapC (ECED1_1574), gapA (ECED1_1984).
7) 3-Phospho-D-glyceroyl phosphate <=> 3-Phospho-D-glycerate. ATP + 3-Phospho-D-glycerate <=> ADP + 3-Phospho-D-glyceroyl phosphate (R01512, EC 2.7.2.3). Catalysed by phosphoglycerate kinase: pgk (ECED1_3381).
8) 3-Phospho-D-glycerate <=> 2-Phospho-D-glycerate. 2-Phospho-D-glycerate <=> 3-Phospho-D-glycerate (R01518, EC 5.4.2.11, 5.4.2.12). Catalysed by 2,3-bisphosphoglycerate-dependent phosphoglycerate mutase: gpmA (ECED1_0716); 2,3-bisphosphoglycerate-independent phosphoglycerate mutase: gpmI (ECED1_4298); 2,3-bisphosphoglycerate-dependent phosphoglycerate mutase: ytjC (ECED1_5268).
9) 2-Phospho-D-glycerate <=> Phosphoenolpyruvate. 2-Phospho-D-glycerate <=> Phosphoenolpyruvate + H2O (R00658, EC 4.2.1.11). Catalysed by enolase 1/2/3: eno (ECED1_3232).
10) Phosphoenolpyruvate => Pyruvate. ATP + Pyruvate <=> ADP + Phosphoenolpyruvate (R00200, EC 2.7.1.40). Catalysed by pyruvate kinase: pykF (ECED1_1875), pykA (ECED1_2059).

[Reaction sequence 3]
1) Acetyl-CoA + Oxaloacetate <=> Citrate. Citrate + CoA <=> Acetyl-CoA + H2O + Oxaloacetate (R00351, EC 2.3.3.1, 2.3.3.5). Catalysed by citrate synthase: gltA (ECED1_0689); 2-methylcitrate synthase: prpC (ECED1_0365).
2) Citrate => Isocitrate. Citrate <=> cis-Aconitate + H2O (R01325, EC 4.2.1.3). Catalysed by aconitate hydratase 2 / 2-methylisocitrate dehydratase: acnB (ECED1_0122). Then: Isocitrate <=> cis-Aconitate + H2O (R01900, EC 4.2.1.3). Catalysed by aconitate hydratase 2 / 2-methylisocitrate dehydratase: acnB. Alternatively: Citrate <=> Isocitrate (R01324, EC 4.2.1.3). Catalysed by aconitate hydratase 2 / 2-methylisocitrate dehydratase: acnB.
3) Isocitrate => 2-Oxoglutarate. Isocitrate + NADP+ <=> Oxalosuccinate + NADPH + H+ (R01899, EC 1.1.1.42). Catalysed by isocitrate dehydrogenase: icd (ECED1_1280). Then: Oxalosuccinate <=> 2-Oxoglutarate + CO2 (R00268, EC 1.1.1.42). Catalysed by isocitrate dehydrogenase: icd. Alternatively: Isocitrate + NADP+ <=> 2-Oxoglutarate + CO2 + NADPH + H+ (R00267, EC 1.1.1.42). Catalysed by isocitrate dehydrogenase: icd.
4) 2-Oxoglutarate + Enzyme N6-(lipoyl)lysine => [Dihydrolipoyllysine-residue succinyltransferase] S-succinyldihydrolipoyllysine. 2-Oxoglutarate + Thiamin diphosphate <=> 3-Carboxy-1-hydroxypropyl-ThPP + CO2 (R00621, EC 1.2.4.2). Catalysed by 2-oxoglutarate dehydrogenase E1 component: sucA (ECED1_0695). Then: 3-Carboxy-1-hydroxypropyl-ThPP + Enzyme N6-(lipoyl)lysine <=> [Dihydrolipoyllysine-residue succinyltransferase] S-succinyldihydrolipoyllysine + Thiamin diphosphate (R03316, EC 1.2.4.2). Catalysed by 2-oxoglutarate dehydrogenase E1 component: sucA. Alternatively: 2-Oxoglutarate + Enzyme N6-(lipoyl)lysine <=> [Dihydrolipoyllysine-residue succinyltransferase] S-succinyldihydrolipoyllysine + CO2 (R01700, EC 1.2.4.2). Catalysed by 2-oxoglutarate dehydrogenase E1 component: sucA.
5) [Dihydrolipoyllysine-residue succinyltransferase] S-succinyldihydrolipoyllysine => Succinyl-CoA + Enzyme N6-(dihydrolipoyl)lysine. Succinyl-CoA + Enzyme N6-(dihydrolipoyl)lysine <=> CoA + [Dihydrolipoyllysine-residue succinyltransferase] S-succinyldihydrolipoyllysine (R02570, EC 2.3.1.61). Catalysed by 2-oxoglutarate dehydrogenase E2 component (dihydrolipoamide succinyltransferase): sucB (ECED1_0696), sucB (ECED1_4771).
6) Enzyme N6-(dihydrolipoyl)lysine => Enzyme N6-(lipoyl)lysine. Enzyme N6-(dihydrolipoyl)lysine + NAD+ <=> Enzyme N6-(lipoyl)lysine + NADH + H+ (R07618, EC 1.8.1.4). Catalysed by dihydrolipoyl dehydrogenase: lpd (ECED1_0120), ECED1_4772.
7) Succinyl-CoA <=> Succinate. ATP + Succinate + CoA <=> ADP + Orthophosphate + Succinyl-CoA (R00405, EC 6.2.1.5). Catalysed by succinyl-CoA synthetase alpha subunit: sucD (ECED1_0698), sucD (ECED1_4774); succinyl-CoA synthetase beta subunit: sucC (ECED1_0697), sucC (ECED1_4773).
8) Succinate <=> Fumarate. Quinone + Succinate <=> Hydroquinone + Fumarate (R02164, EC 1.3.5.1). Catalysed by succinate dehydrogenase flavoprotein subunit: sdhA (ECED1_0693); succinate dehydrogenase iron-sulfur subunit: sdhB (ECED1_0694); succinate dehydrogenase cytochrome b subunit: sdhC (ECED1_0691); succinate dehydrogenase membrane anchor subunit: sdhD (ECED1_0692); succinate dehydrogenase flavoprotein subunit: frdA (ECED1_4943); succinate dehydrogenase iron-sulfur subunit: frdB (ECED1_4942); succinate dehydrogenase subunit C: frdC (ECED1_4941); succinate dehydrogenase subunit D: frdD (ECED1_4940).
9) Fumarate <=> (S)-Malate. (S)-Malate <=> Fumarate + H2O (R01082, EC 4.2.1.2). Catalysed by fumarate hydratase, class I: fumA (ECED1_1811), fumB (ECED1_4855); fumarate hydratase, class II: fumC (ECED1_1810).
10) (S)-Malate => Oxaloacetate. (S)-Malate + NAD+ <=> Oxaloacetate + NADH + H+ (R00342, EC 1.1.1.37). Catalysed by malate dehydrogenase: mdh (ECED1_3886). Alternatively: (S)-Malate + Quinone <=> Oxaloacetate + Hydroquinone (R00361, EC 1.1.5.4). Catalysed by malate dehydrogenase (quinone): mqo (ECED1_2676).

[Reaction sequence 4 (genes listed for only part of it)]
1) Oxaloacetate + Propanoyl-CoA <=> 2-Methylcitrate. 2-Methylcitrate + CoA <=> Propanoyl-CoA + Oxaloacetate + H2O (R00931, EC 2.3.3.5). Catalysed by 2-methylcitrate synthase: prpC.
2) 2-Methylcitrate => 2-Methyl-trans-aconitate. Reaction R11263. No gene is listed for this step.
3) 2-Methyl-trans-aconitate => (Z)-But-2-ene-1,2,3-tricarboxylate. Reaction R11264. No gene is listed for this step.
- Alternative to steps 2-3: 2-Methylcitrate => (Z)-But-2-ene-1,2,3-tricarboxylate. 2-Methylcitrate <=> (Z)-But-2-ene-1,2,3-tricarboxylate + H2O (R04424, EC 4.2.1.79). Catalysed by 2-methylcitrate dehydratase: prpD (ECED1_0366).
4) (Z)-But-2-ene-1,2,3-tricarboxylate <=> (2S,3R)-3-Hydroxybutane-1,2,3-tricarboxylate. (2S,3R)-3-Hydroxybutane-1,2,3-tricarboxylate <=> (Z)-But-2-ene-1,2,3-tricarboxylate + H2O (R04425, EC 4.2.1.99). Catalysed by aconitate hydratase 2 / 2-methylisocitrate dehydratase: acnB.
5) (2S,3R)-3-Hydroxybutane-1,2,3-tricarboxylate <=> Succinate. (2S,3R)-3-Hydroxybutane-1,2,3-tricarboxylate <=> Pyruvate + Succinate (R00409, EC 4.1.3.30). Catalysed by isocitrate/methylisocitrate lyase: aceA (ECED1_4722); methylisocitrate lyase: prpB (ECED1_0364).
6) Succinate <=> Fumarate. Reaction R02164 (sdhA, sdhB, sdhC, sdhD, frdA, frdB, frdC, frdD), as in step 8 of reaction sequence 3.
7) Fumarate <=> (S)-Malate. Reaction R01082 (fumA, fumB, fumC), as in step 9 of reaction sequence 3.
8) (S)-Malate => Oxaloacetate. Reaction R00342 (mdh), as in step 10 of reaction sequence 3. Alternatively: Reaction R00361 (mqo), as in step 10 of reaction sequence 3.

[Reaction sequence 5]
1) Acetyl-CoA + Oxaloacetate <=> Citrate. Reaction R00351 (gltA, prpC), as in step 1 of reaction sequence 3.
2) Citrate => cis-Aconitate. Reaction R01325 (acnB), as in step 2 of reaction sequence 3.
3) cis-Aconitate => Isocitrate. Reaction R01900 (acnB), as in step 2 of reaction sequence 3.
4) Isocitrate => Glyoxylate. Isocitrate <=> Succinate + Glyoxylate (R00479, EC 4.1.3.1). Catalysed by isocitrate/methylisocitrate lyase: aceA.
5) Acetyl-CoA + Glyoxylate <=> (S)-Malate. (S)-Malate + CoA <=> Acetyl-CoA + H2O + Glyoxylate (R00472, EC 2.3.3.9). Catalysed by malate synthase: glcB (ECED1_3618), aceB (ECED1_4721).
6) (S)-Malate <=> Oxaloacetate. Reaction R00342 (mdh), as in step 10 of reaction sequence 3.

[Reaction sequence 6]
1) beta-D-Glucose 6-phosphate => D-Glucono-1,5-lactone 6-phosphate. Reaction R02736 (zwf), as in step 1 of reaction sequence 1.
2) D-Glucono-1,5-lactone 6-phosphate => 6-Phospho-D-gluconate. Reaction R02035 (pgl), as in step 2 of reaction sequence 1.
3) 6-Phospho-D-gluconate => 2-Dehydro-3-deoxy-6-phospho-D-gluconate. 6-Phospho-D-gluconate <=> 2-Dehydro-3-deoxy-6-phospho-D-gluconate + H2O (R02036, EC 4.2.1.12). Catalysed by phosphogluconate dehydratase: edd (ECED1_2056).
4) 2-Dehydro-3-deoxy-6-phospho-D-gluconate <=> D-Glyceraldehyde 3-phosphate + Pyruvate (R05605, EC 4.1.2.14). Catalysed by 2-dehydro-3-deoxyphosphogluconate aldolase / (4S)-4-hydroxy-2-oxoglutarate aldolase: eda (ECED1_2055).

[Reaction sequence 7]
1) Glycine + Lipoylprotein <=> [Protein]-S8-aminomethyldihydrolipoyllysine + CO2 (R03425, EC 1.4.4.2). Catalysed by glycine cleavage system P protein (glycine dehydrogenase): gcvP (ECED1_3361).
2) [Protein]-S8-aminomethyldihydrolipoyllysine + Tetrahydrofolate <=> Dihydrolipoylprotein + 5,10-Methylenetetrahydrofolate + Ammonia (R04125, EC 2.1.2.10). Catalysed by glycine cleavage system T protein (aminomethyltransferase): gcvT (ECED1_3363).
3) Dihydrolipoylprotein => Lipoylprotein. Dihydrolipoylprotein + NAD+ <=> Lipoylprotein + NADH + H+ (R03815, EC 1.8.1.4). Catalysed by dihydrolipoyl dehydrogenase: lpd, ECED1_4772.
4) From the substrate of step 2: Glycine + Tetrahydrofolate => Ammonia + 5,10-Methylenetetrahydrofolate. Glycine + Tetrahydrofolate + NAD+ <=> 5,10-Methylenetetrahydrofolate + Ammonia + CO2 + NADH + H+ (R01221, EC 1.4.1.27). Catalysed by glycine cleavage system P protein (glycine dehydrogenase): gcvP; dihydrolipoyl dehydrogenase: lpd, ECED1_4772; glycine cleavage system T protein (aminomethyltransferase): gcvT; glycine cleavage system H protein: gcvH (ECED1_3362).

[Reaction sequence 8]
1) 3-Phospho-D-glycerate => 3-Phosphonooxypyruvate. 3-Phospho-D-glycerate + NAD+ <=> 3-Phosphonooxypyruvate + NADH + H+ (R01513, EC 1.1.1.95). Catalysed by D-3-phosphoglycerate dehydrogenase / 2-oxoglutarate reductase: ECED1_3268, serA (ECED1_3371).
2) 3-Phosphonooxypyruvate => O-Phospho-L-serine. O-Phospho-L-serine + 2-Oxoglutarate <=> 3-Phosphonooxypyruvate + L-Glutamate (R04173, EC 2.6.1.52). Catalysed by phosphoserine aminotransferase: serC (ECED1_0934).
3) O-Phospho-L-serine => L-Serine. O-Phospho-L-serine + H2O <=> L-Serine + Orthophosphate (R00582, EC 3.1.3.3). Catalysed by phosphoserine phosphatase: serB (ECED1_5259).

[Reaction sequence 9]
1) Pyruvate + Thiamin diphosphate => 2-(alpha-Hydroxyethyl)thiamine diphosphate. Pyruvate + Thiamin diphosphate <=> 2-(alpha-Hydroxyethyl)thiamine diphosphate + CO2 (R00014, EC 1.2.4.1). Catalysed by pyruvate dehydrogenase E1 component: aceE (ECED1_0118).
2) 2-(alpha-Hydroxyethyl)thiamine diphosphate + Enzyme N6-(lipoyl)lysine <=> [Dihydrolipoyllysine-residue acetyltransferase] S-acetyldihydrolipoyllysine + Thiamin diphosphate (R03270, EC 1.2.4.1). Catalysed by pyruvate dehydrogenase E1 component: aceE.
3) [Dihydrolipoyllysine-residue acetyltransferase] S-acetyldihydrolipoyllysine => Acetyl-CoA + Enzyme N6-(dihydrolipoyl)lysine. Acetyl-CoA + Enzyme N6-(dihydrolipoyl)lysine <=> CoA + [Dihydrolipoyllysine-residue acetyltransferase] S-acetyldihydrolipoyllysine (R02569, EC 2.3.1.12). Catalysed by pyruvate dehydrogenase E2 component (dihydrolipoyllysine-residue acetyltransferase): aceF (ECED1_0119).
- Alternative to steps 1-3: Pyruvate => Acetyl-CoA. Pyruvate + CoA + NAD+ <=> Acetyl-CoA + CO2 + NADH + H+ (R00209, EC 1.2.1.104). Catalysed by pyruvate dehydrogenase E1 component: aceE; dihydrolipoyl dehydrogenase: lpd, ECED1_4772; pyruvate dehydrogenase E2 component (dihydrolipoyllysine-residue acetyltransferase): aceF. Alternatively: 2 Reduced ferredoxin + Acetyl-CoA + CO2 + 2 H+ <=> 2 Oxidized ferredoxin + Pyruvate + CoA (R01196, EC 1.2.7.1). Catalysed by pyruvate-ferredoxin/flavodoxin oxidoreductase: ydbK (ECED1_1561). Alternatively: Pyruvate + CoA + Oxidized flavodoxin <=> Acetyl-CoA + CO2 + Reduced flavodoxin (R10866, EC 1.2.8.1). Catalysed by pyruvate-ferredoxin/flavodoxin oxidoreductase: ydbK.
4) Enzyme N6-(dihydrolipoyl)lysine => Enzyme N6-(lipoyl)lysine. Reaction R07618 (lpd, ECED1_4772), as in step 6 of reaction sequence 3.

[Reaction sequence 10]
1) L-Serine => O-Acetyl-L-serine. L-Serine + Acetyl-CoA <=> O-Acetyl-L-serine + CoA (R00586, EC 2.3.1.30). Catalysed by serine O-acetyltransferase: cysE (ECED1_4293).
2) O-Acetyl-L-serine + Hydrogen sulfide => L-Cysteine. O-Acetyl-L-serine + Hydrogen sulfide <=> L-Cysteine + Acetate (R00897, EC 2.5.1.47). Catalysed by cysteine synthase: cysK (ECED1_2858).

[Reaction sequence 11]
1) Acetyl-CoA <=> Acetyl phosphate. Acetyl-CoA + Orthophosphate <=> CoA + Acetyl phosphate (R00230, EC 2.3.1.8). Catalysed by phosphate acetyltransferase: pta (ECED1_2761); putative phosphotransacetylase: ECED1_3449.
2) Acetyl phosphate <=> Acetate. ATP + Acetate <=> ADP + Acetyl phosphate (R00315, EC 2.7.2.1). Catalysed by acetate kinase: ackA (ECED1_2760).

[Reaction sequence 12 (genes listed for only part of it)]
1) CO2 + D-Ribulose 1,5-bisphosphate => 3-Phospho-D-glycerate. Reaction R00024. No gene is listed for this step.
2) 3-Phospho-D-glycerate <=> 3-Phospho-D-glyceroyl phosphate. Reaction R01512 (pgk), as in step 7 of reaction sequence 2.
3) 3-Phospho-D-glyceroyl phosphate <=> D-Glyceraldehyde 3-phosphate. Reaction R01061 (gapC, gapA), as in step 6 of reaction sequence 2.
4) D-Glyceraldehyde 3-phosphate <=> Glycerone phosphate. Reaction R01015 (tpiA), as in step 5 of reaction sequence 2.
5) D-Glyceraldehyde 3-phosphate + Glycerone phosphate <=> D-Fructose 1,6-bisphosphate. Reaction R01068 (fbaA, ECED1_4343, ECED1_4344), as in step 4 of reaction sequence 2.
6) D-Fructose 1,6-bisphosphate => D-Fructose 6-phosphate. D-Fructose 1,6-bisphosphate + H2O <=> D-Fructose 6-phosphate + Orthophosphate (R00762, EC 3.1.3.11). Catalysed by fructose-1,6-bisphosphatase II: glpX (ECED1_4627); fructose-1,6-bisphosphatase I: fbp (ECED1_5087).
7) D-Fructose 6-phosphate + D-Glyceraldehyde 3-phosphate <=> D-Erythrose 4-phosphate + D-Xylulose 5-phosphate. Reaction R01067 (tktB, tktA, ECED1_4517), as in step 8 of reaction sequence 1.
8) D-Erythrose 4-phosphate + Glycerone phosphate => Sedoheptulose 1,7-bisphosphate. Sedoheptulose 1,7-bisphosphate <=> Glycerone phosphate + D-Erythrose 4-phosphate (R01829, EC 4.1.2.13). Catalysed by fructose-bisphosphate aldolase, class II: fbaA, ECED1_4343, ECED1_4344.
9) From the product of step 7: D-Erythrose 4-phosphate + D-Fructose 6-phosphate <=> Sedoheptulose 7-phosphate + D-Glyceraldehyde 3-phosphate. Reaction R08575 (talB, talA), as in step 7 of reaction sequence 1.
10) From the product of step 8: Sedoheptulose 1,7-bisphosphate => Sedoheptulose 7-phosphate. Reaction R01845. No gene is listed for this step.
11) Sedoheptulose 7-phosphate + D-Glyceraldehyde 3-phosphate <=> D-Ribose 5-phosphate + D-Xylulose 5-phosphate. Reaction R01641 (tktB, tktA, ECED1_4517), as in step 6 of reaction sequence 1.
12) D-Ribose 5-phosphate <=> D-Ribulose 5-phosphate. Reaction R01056 (rpiA, rpiB), as in step 5 of reaction sequence 1.
13) From the product of step 11: D-Xylulose 5-phosphate <=> D-Ribulose 5-phosphate. Reaction R01529 (rpe), as in step 4 of reaction sequence 1.
14) D-Ribulose 5-phosphate => D-Ribulose 1,5-bisphosphate. ATP + D-Ribulose 5-phosphate <=> ADP + D-Ribulose 1,5-bisphosphate (R01523, EC 2.7.1.19). Catalysed by phosphoribulokinase: prkB (ECED1_4018).

[Reaction sequence 13 (genes listed for only part of it)]
1) Acetyl-CoA <=> Pyruvate. Reaction R01196 (ydbK), as in the alternative to steps 1-3 of reaction sequence 9. Alternatively: Reaction R10866 (ydbK), as in the alternative to steps 1-3 of reaction sequence 9.
2) Pyruvate => Phosphoenolpyruvate. ATP + Pyruvate + H2O <=> AMP + Phosphoenolpyruvate + Orthophosphate (R00199, EC 2.7.9.2). Catalysed by pyruvate, water dikinase: pps (ECED1_1904).
3) Phosphoenolpyruvate => Oxaloacetate. Orthophosphate + Oxaloacetate <=> H2O + Phosphoenolpyruvate + CO2 (R00345, EC 4.1.1.31). Catalysed by phosphoenolpyruvate carboxylase: ppc (ECED1_4661).
4) Oxaloacetate <=> (S)-Malate. Reaction R00342 (mdh), as in step 10 of reaction sequence 3.
5) (S)-Malate <=> Fumarate. Reaction R01082 (fumA, fumB, fumC), as in step 9 of reaction sequence 3.
6) Fumarate <=> Succinate. Reaction R02164 (sdhA, sdhB, sdhC, sdhD, frdA, frdB, frdC, frdD), as in step 8 of reaction sequence 3.
7) Succinate <=> Succinyl-CoA. Reaction R00405 (sucD, sucC), as in step 7 of reaction sequence 3.
8) Succinyl-CoA <=> 2-Oxoglutarate. Reaction R01197. No gene is listed for this step.
9) 2-Oxoglutarate <=> Isocitrate. Reaction R00267 (icd), as in step 3 of reaction sequence 3.
10) Isocitrate => cis-Aconitate. Reaction R01900 (acnB), as in step 2 of reaction sequence 3.
11) cis-Aconitate => Citrate. Reaction R01325 (acnB), as in step 2 of reaction sequence 3.
12) Citrate => (3S)-Citryl-CoA. Reaction R01322. No gene is listed for this step.
13) (3S)-Citryl-CoA => Oxaloacetate + Acetyl-CoA. Reaction R00354. No gene is listed for this step.

[Further reactions]
- Acetyl-CoA => Malonyl-CoA. ATP + Acetyl-CoA + HCO3- <=> ADP + Orthophosphate + Malonyl-CoA (R00742, EC 6.4.1.2). Catalysed by acetyl-CoA carboxylase, biotin carboxylase subunit: accC (ECED1_3907); acetyl-CoA carboxylase carboxyl transferase subunit alpha: accA (ECED1_0191); acetyl-CoA carboxylase carboxyl transferase subunit beta: accD (ECED1_2780); acetyl-CoA carboxylase biotin carboxyl carrier protein: accB (ECED1_3906).
- 3-Hydroxypropionyl-CoA => Propenoyl-CoA. 3-Hydroxypropionyl-CoA <=> Propenoyl-CoA + H2O (R03045, EC 4.2.1.17). Catalysed by 3-hydroxyacyl-CoA dehydrogenase / enoyl-CoA hydratase / 3-hydroxybutyryl-CoA epimerase: yfcX (ECED1_2804); 3-hydroxyacyl-CoA dehydrogenase / enoyl-CoA hydratase / 3-hydroxybutyryl-CoA epimerase / enoyl-CoA isomerase: fadB (ECED1_4548).
- Crotonoyl-CoA <=> (S)-3-Hydroxybutanoyl-CoA. (S)-3-Hydroxybutanoyl-CoA <=> Crotonoyl-CoA + H2O (R03026, EC 4.2.1.150, 4.2.1.17). Catalysed by short-chain-enoyl-CoA hydratase: ECED1_5059; 3-hydroxyacyl-CoA dehydrogenase / enoyl-CoA hydratase / 3-hydroxybutyryl-CoA epimerase: yfcX; 3-hydroxyacyl-CoA dehydrogenase / enoyl-CoA hydratase / 3-hydroxybutyryl-CoA epimerase / enoyl-CoA isomerase: fadB.
- (S)-3-Hydroxybutanoyl-CoA <=> Acetoacetyl-CoA. (S)-3-Hydroxybutanoyl-CoA + NAD+ <=> Acetoacetyl-CoA + NADH + H+ (R01975, EC 1.1.1.35). Catalysed by 3-hydroxyacyl-CoA dehydrogenase / enoyl-CoA hydratase / 3-hydroxybutyryl-CoA epimerase: yfcX; 3-hydroxyacyl-CoA dehydrogenase / enoyl-CoA hydratase / 3-hydroxybutyryl-CoA epimerase / enoyl-CoA isomerase: fadB.
- Acetoacetyl-CoA <=> Acetyl-CoA. 2 Acetyl-CoA <=> CoA + Acetoacetyl-CoA (R00238, EC 2.3.1.9). Catalysed by acetyl-CoA C-acetyltransferase: atoB (ECED1_2691), yqeF (ECED1_3301).
- Hydrogen peroxide => Oxygen. 2 Hydrogen peroxide <=> Oxygen + 2 H2O (R00009, EC 1.11.1.6). Catalysed by catalase: katE (ECED1_1934).
- Glycine => L-Serine. 5,10-Methylenetetrahydrofolate + Glycine + H2O <=> Tetrahydrofolate + L-Serine (R00945, EC 2.1.2.1). Catalysed by glycine hydroxymethyltransferase: glyA (ECED1_2978).
- (S)-Malate <=> Pyruvate. (S)-Malate + NAD+ <=> Pyruvate + CO2 + NADH + H+ (R00214, EC 1.1.1.38). Catalysed by malate dehydrogenase (oxaloacetate-decarboxylating): sfcA (ECED1_1632).
- Acetate => Acetyl-CoA. ATP + Acetate + CoA <=> AMP + Diphosphate + Acetyl-CoA (R00235, EC 6.2.1.1). Catalysed by acetyl-CoA synthetase: acs (ECED1_4797).
- CO2 => Formate. CO2 + Hydrogen <=> Formate (R12754, EC 1.17.98.5). Catalysed by formate dehydrogenase (hydrogenase) / hydrogen-dependent carbon dioxide reductase: fdhF (ECED1_4812).
- 10-Formyltetrahydrofolate => 5,10-Methenyltetrahydrofolate. 5,10-Methenyltetrahydrofolate + H2O <=> 10-Formyltetrahydrofolate + H+ (R01655, EC 3.5.4.9). Catalysed by methylenetetrahydrofolate dehydrogenase (NADP+) / methenyltetrahydrofolate cyclohydrolase: folD (ECED1_0549).
- 5,10-Methenyltetrahydrofolate => 5,10-Methylenetetrahydrofolate. 5,10-Methylenetetrahydrofolate + NADP+ <=> 5,10-Methenyltetrahydrofolate + NADPH (R01220, EC 1.5.1.5). Catalysed by methylenetetrahydrofolate dehydrogenase (NADP+) / methenyltetrahydrofolate cyclohydrolase: folD.
- 5,10-Methylenetetrahydrofolate => 5-Methyltetrahydrofolate. 5-Methyltetrahydrofolate + NAD+ <=> 5,10-Methylenetetrahydrofolate + NADH + H+ (R07168, EC 1.5.1.54). Catalysed by methylenetetrahydrofolate reductase (NADH): metF (ECED1_4647).
- 3-Oxopropanoate => Acetyl-CoA. 3-Oxopropanoate + CoA + NAD+ <=> Acetyl-CoA + CO2 + NADH + H+ (R00705, EC 1.2.1.18, 1.2.1.27). Catalysed by malonate-semialdehyde dehydrogenase (acetylating) / methylmalonate-semialdehyde dehydrogenase: ECED1_0300.
- 3-Oxopropanoate => Acetyl-CoA. 3-Oxopropanoate + CoA + NADP+ <=> Acetyl-CoA + CO2 + NADPH + H+ (R00706, EC 1.2.1.18). Catalysed by malonate-semialdehyde dehydrogenase (acetylating) / methylmalonate-semialdehyde dehydrogenase: ECED1_0300.
- 2-Dehydro-3-deoxy-D-gluconate => 2-Dehydro-3-deoxy-6-phospho-D-gluconate. ATP + 2-Dehydro-3-deoxy-D-gluconate <=> ADP + 2-Dehydro-3-deoxy-6-phospho-D-gluconate (R01541, EC 2.7.1.45). Catalysed by 2-dehydro-3-deoxygluconokinase: kdgK (ECED1_4204).
- D-arabino-Hex-3-ulose 6-phosphate <=> D-Fructose 6-phosphate (R05339, EC 5.3.1.27). Catalysed by 6-phospho-3-hexuloisomerase: conserved hypothetical protein (ECED1_4515).
- Oxaloacetate => Phosphoenolpyruvate. ATP + Oxaloacetate <=> ADP + Phosphoenolpyruvate + CO2 (R00341, EC 4.1.1.49). Catalysed by phosphoenolpyruvate carboxykinase (ATP): pck (ECED1_4063).
- (S)-Malate <=> Pyruvate + CO2. (S)-Malate + NADP+ <=> Pyruvate + CO2 + NADPH + H+ (R00216, EC 1.1.1.40). Catalysed by malate dehydrogenase (oxaloacetate-decarboxylating)(NADP+): maeB (ECED1_2896).
- D-Ribose 5-phosphate <=> 5-Phospho-alpha-D-ribose 1-diphosphate. ATP + D-Ribose 5-phosphate <=> AMP + 5-Phospho-alpha-D-ribose 1-diphosphate (R01049, EC 2.7.6.1). Catalysed by ribose-phosphate pyrophosphokinase: prsA (ECED1_1355).
- Succinate semialdehyde <=> 4-Hydroxybutanoic acid. 4-Hydroxybutanoic acid + NAD+ <=> Succinate semialdehyde + NADH + H+ (R01644, EC 1.1.1.61). Catalysed by 4-hydroxybutyrate dehydrogenase / sulfolactaldehyde 3-reductase: yihU (ECED1_4582).
- 2-Oxoglutarate => Succinyl-CoA. 2-Oxoglutarate + CoA + NAD+ <=> Succinyl-CoA + CO2 + NADH + H+ (R08549, EC 1.2.1.105). Catalysed by 2-oxoglutarate dehydrogenase E1 component: sucA; dihydrolipoyl dehydrogenase: lpd, ECED1_4772; 2-oxoglutarate dehydrogenase E2 component (dihydrolipoamide succinyltransferase): sucB.
- alpha-D-Glucose 6-phosphate <=> beta-D-Fructose 6-phosphate (R02740, EC 5.3.1.9). Catalysed by glucose-6-phosphate isomerase: pgi.
- L-Serine => Ammonia + Pyruvate. L-Serine <=> Pyruvate + Ammonia (R00220, EC 4.3.1.17, 4.3.1.19). Catalysed by L-serine dehydratase: sdaA (ECED1_2017), sdaB (ECED1_3250), tdcG (ECED1_3777); threonine dehydratase: tdcB (ECED1_3782), ilvA (ECED1_4458).
- Ammonia => Carbamoyl phosphate. ATP + Ammonia + HCO3- <=> ADP + Carbamoyl phosphate + H2O (R00150, EC 2.7.2.2). Catalysed by carbamate kinase: yahI (ECED1_0352), ybcF (ECED1_0540), yqeA (ECED1_3334), ECED1_4522, arcC (ECED1_5104).
- Formate => CO2. Formate + NAD+ <=> H+ + CO2 + NADH (R00519, EC 1.17.1.9). Catalysed by formate dehydrogenase major subunit: fdoG (ECED1_4597); formate dehydrogenase iron-sulfur subunit: fdoH (ECED1_4596); formate dehydrogenase subunit gamma: fdoI (ECED1_4595).
- D-Gluconic acid => 6-Phospho-D-gluconate. ATP + D-Gluconic acid <=> ADP + 6-Phospho-D-gluconate (R01737, EC 2.7.1.12). Catalysed by gluconokinase: gntK (ECED1_4111), idnK (ECED1_5122).
- Formaldehyde => Formate. S-Formylglutathione + H2O <=> Formate + Glutathione (R00527, EC 3.1.2.12). Catalysed by S-formylglutathione hydrolase: frmB (ECED1_0383), frmC (ECED1_2603).
- Formaldehyde => Formate. S-(Hydroxymethyl)glutathione + NAD+ <=> S-Formylglutathione + NADH + H+ (R06983, EC 1.1.1.284). Catalysed by S-(hydroxymethyl)glutathione dehydrogenase / alcohol dehydrogenase: frmA (ECED1_0384).

This pathway is Carbon metabolism - Escherichia coli O81 ED1a (commensal).
KEGG pathway ecq01200
Class: Pathway map

[Modules complete in this genome]
- Serine biosynthesis, glycerate-3P => serine (M00020)
- Cysteine biosynthesis, serine => cysteine (M00021)
- Citrate cycle, first carbon oxidation, oxaloacetate => 2-oxoglutarate (M00010)
- Citrate cycle, second carbon oxidation, 2-oxoglutarate => oxaloacetate (M00011)
- Glyoxylate cycle (M00012)
- Glycolysis, core module involving three-carbon compounds (M00002)
- Pentose phosphate pathway (Pentose phosphate cycle) (M00004)
- PRPP biosynthesis, ribose-5P => PRPP (M00005)
- Pentose phosphate pathway, oxidative phase, glucose-6P => ribulose-5P (M00006)
- Glycolysis (Embden-Meyerhof pathway), glucose => pyruvate (M00001)
- Pentose phosphate pathway, non-oxidative phase, fructose-6P => ribose-5P (M00007)
- Entner-Doudoroff pathway, glucose-6P => glyceraldehyde-3P + pyruvate (M00008)
- Citrate cycle (TCA cycle, Krebs cycle) (M00009)
- Glycine cleavage system (M00621)
- Phosphate acetyltransferase-acetate kinase pathway, acetyl-CoA => acetate (M00579)
- CAM (Crassulacean acid metabolism), dark (M00168)
- Pyruvate oxidation, pyruvate => acetyl-CoA (M00307)
- Methylcitrate cycle (M00982)
